Clostridium beijerincki beijerinckii NCIMB 8052 SEED model (ModelSEED/ProjectNotebooks): Coenzyme B12 biosynthesis
Organism: an organism or community that the file does not name
25 reactions and 16 genes.

1. precorrin-6Y:NADP+ oxidoreductase, EC 1.3.1.54
   NADP + Precorrin 6B <=> NADPH + H+ + Precorrin 6A  (cytosol)
   Genes: peg.1249

2. adenosylcobyric acid:(R)-1-aminopropan-2-ol ligase (ADP-forming), EC 6.3.1.10
   ATP + 1-Aminopropan-2-ol + Adenosylcobyric acid <=> ADP + Phosphate + H+ + Adenosyl cobinamide  (cytosol)
   Genes: peg.1258

3. Adenosyl cobinamide kinase, EC 2.7.1.156
   ATP + Adenosyl cobinamide <=> ADP + H+ + Adenosyl cobinamide phosphate  (cytosol)
   Genes: peg.1254

4. adenosylcobyric acid:(R)-1-aminopropan-2-yl phosphate ligase, EC 6.3.1.10
   ATP + (R)-1-Aminopropan-2-yl phosphate + Adenosylcobyric acid <=> ADP + Phosphate + 2 H+ + Adenosyl cobinamide phosphate  (cytosol)
   Genes: peg.1258

5. rxn04413, EC 2.7.1.156
   GTP + Adenosyl cobinamide <=> GDP + H+ + Adenosyl cobinamide phosphate  (cytosol)
   Genes: peg.1254

6. ATP:cobinamide Cobeta-adenosyltransferase, EC 2.5.1.17
   ATP + Cobinamide <=> Triphosphate + Adenosyl cobinamide  (cytosol)
   Genes: (peg.1253) or (peg.3985)

7. cob(I)alamin adenosyltransferase, EC 2.5.1.17
   ATP + Cbl <=> Calomide + Triphosphate  (cytosol)
   Genes: (peg.1253) or (peg.3985)

8. NADH:cob(II)alamin oxidoreductase, EC 1.16.1.4
   NAD + H+ + 2 Cbl <=> NADH + 2 Vitamin B12r  (cytosol)
   Genes: peg.3964

9. S-Adenosyl-L-methionine:precorrin-4 C20-methyltransferase, EC 2.1.1.130
   S-Adenosyl-L-methionine + H+ + Precorrin 2 <=> S-Adenosyl-homocysteine + Precorrin 3A  (cytosol)
   Genes: peg.2285

10. rxn07588, EC 2.1.1.-, 2.1.1.132
   S-Adenosyl-L-methionine + Cobalt-precorrin 6B <=> S-Adenosyl-homocysteine + H+ + Cobalt-precorrin 7  (cytosol)
   Genes: peg.2283

11. cobalt-precorrin-4 methyltransferase, EC 2.1.1.133
   S-Adenosyl-L-methionine + Cobalt-precorrin 4 <=> S-Adenosyl-homocysteine + Cobalt-precorrin 5  (cytosol)
   Genes: peg.2286

12. rxn07589, EC 2.1.1.196
   S-Adenosyl-L-methionine + Cobalt-precorrin 7 <=> CO2 + S-Adenosyl-homocysteine + Cobalt-precorrin 8  (cytosol)
   Genes: peg.2284

13. S-adenosyl-L-methionine:cobalt-factor-II C20-methyltransferase, EC 2.1.1.151
   S-Adenosyl-L-methionine + Cobalt-precorrin 2 <=> S-Adenosyl-homocysteine + H+ + Cobalt-precorrin 3  (cytosol)
   Genes: peg.2285

14. S-Adenosyl-L-methionine:precorrin-3B C17-methyltransferase, EC 2.1.1.131
   S-Adenosyl-L-methionine + Precorrin 3B <=> S-Adenosyl-homocysteine + 2 H+ + Precorrin 4  (cytosol)
   Genes: peg.1248

15. rxn07587, EC 2.1.1.195
   S-Adenosyl-L-methionine + Cobalt-precorrin 5B <=> S-Adenosyl-homocysteine + H+ + Cobalt-precorrin 6  (cytosol)
   Genes: peg.2282

16. S-Adenosyl-L-methionine:1-precorrin-6Y C5,15-methyltransferase, EC 2.1.1.132
   2 S-Adenosyl-L-methionine + Precorrin 6B <=> CO2 + 2 S-Adenosyl-homocysteine + 2 H+ + Precorrin 8  (cytosol)
   Genes: peg.2283 and peg.2284

17. S-adenosyl-L-methionine:precorrin-4 C11 methyltransferase, EC 2.1.1.133
   S-Adenosyl-L-methionine + Precorrin 4 <=> S-Adenosyl-homocysteine + H+ + Precorrin 5  (cytosol)
   Genes: peg.2286

18. precorrin-3B C17-methyltransferase, EC 2.1.1.131
   S-Adenosyl-L-methionine + Cobalt-precorrin 3 <=> S-Adenosyl-homocysteine + H+ + Cobalt-precorrin 4  (cytosol)
   Genes: peg.1248

19. Precorrin 8X 11,12-methylmutase, EC 5.4.1.2
   H+ + Precorrin 8 <=> Hydrogenobyrinate  (cytosol)
   Genes: peg.2281

20. Hydrogenobyrinate  <=> Hydrogenobyrinate a,c diamide
   H2O + 2 ATP + 2 L-Glutamine + Hydrogenobyrinate <=> 2 ADP + PPi + 2 L-Glutamate + Hydrogenobyrinate diamide  (cytosol)
   Genes: peg.2280

21. rxn06979, EC 6.3.1.-
   2 H2O + 2 ATP + 2 L-Glutamine + Cobyrinate <=> 2 ADP + 2 Phosphate + 2 L-Glutamate + 2 H+ + Cob(II)yrinate diamide  (cytosol)
   Genes: peg.2280

22. precorrin-6A reductase, EC 1.3.1.54
   NADPH + H+ + Cobalt-precorrin 6 <=> NADP + Cobalt-precorrin 6B  (cytosol)
   Genes: peg.1249

23. precorrin-8X methylmutase, EC 5.4.1.2
   Cobalt-precorrin 8 <=> Cobyrinate  (cytosol)
   Genes: peg.2281

24. rxn07586, EC 3.7.1.12
   H2O + Cobalt-precorrin 5 <=> H+ + Acetaldehyde + Cobalt-precorrin 5B  (cytosol)
   Genes: peg.2287

25. sirohydrochlorin cobalt-lyase, EC 4.99.1.3
   2 H+ + Co2+ + Sirohydrochlorin <=> Cobalt-precorrin 2  (cytosol)
   Genes: peg.2279